Purine catabolism in Capnocytophaga sp oral taxon 332 str F0381
Subsystem of AGORA2 Capnocytophaga sp oral taxon 332 str F0381, a genome-scale metabolic model of Capnocytophaga sp oral taxon 332 str F0381, version 2.01. It holds 7 reactions and 6 genes.

reaction | equation | compartment | EC | gene rule | PMID
5AIZCDC: 5aizc decarboxylase | 5-amino-1-(5-phospho-D-ribosyl)imidazole-4-carboxylate + H+ => 5-amino-1-(5-phospho-D-ribosyl)imidazole + CO2 | cytosol | 4.1.1.21 | (HMPREF9075_RS01465 and HMPREF9075_RS03755) or HMPREF9075_RS03755 or HMPREF9075_RS01465 | -
NTD11: 5-Nucleotidase (IMP) | H2O + IMP => Inosine + phosphate | cytosol | 3.1.3.5, 3.1.3.99 | HMPREF9075_RS07185 or HMPREF9075_RS07180 | -
PUNP5: Purine-Nucleoside Phosphorylase (Inosine) | Inosine + phosphate <=> Hypoxanthine + alpha-D-Ribose 1-phosphate | cytosol | 2.4.2.1, 2.4.2.15 | HMPREF9075_RS05495 or HMPREF9075_RS00540 | -
PUNP6: Purine-Nucleoside Phosphorylase (Deoxyinosine) | Deoxyinosine + phosphate <=> 2-Deoxy-D-ribose 1-phosphate + Hypoxanthine | cytosol | 2.4.2.1, 2.4.2.4 | HMPREF9075_RS00540 or HMPREF9075_RS05495 | -
PUNP2: Purine-Nucleoside Phosphorylase (Deoxyadenosine) | 2-deoxyadenosine + phosphate <=> 2-Deoxy-D-ribose 1-phosphate + Adenine | cytosol | 2.4.2.1 | HMPREF9075_RS05495 or HMPREF9075_RS00540 | -
PUNP4: Purine-Nucleoside Phosphorylase (Deoxyguanosine) | Deoxyguanosine + phosphate <=> 2-Deoxy-D-ribose 1-phosphate + Guanine | cytosol | 2.4.2.1, 2.4.2.4 | HMPREF9075_RS00540 or HMPREF9075_RS05495 | -
PUNP3: Purine-Nucleoside Phosphorylase (Guanosine) | Guanosine + phosphate <=> Guanine + alpha-D-Ribose 1-phosphate | cytosol | 2.4.2.1, 2.4.2.15 | HMPREF9075_RS05495 or HMPREF9075_RS00540 | -

Genes: HMPREF9075_RS01465, HMPREF9075_RS03755, HMPREF9075_RS07185, HMPREF9075_RS07180, HMPREF9075_RS05495, HMPREF9075_RS00540